One subsystem of Path2Models BMID000000141024, a genome-scale metabolic model of Streptococcus pneumoniae (strain Taiwan19F-14): 1 reaction and 4 genes.
The model assigns no subsystems; reactions are grouped by the KEGG pathway of their KEGG reaction, so a group may be only a fragment of its pathway. Arrows are two-way because the pipeline did not curate directions.

1. sedoheptulose-7-phosphate:D-glyceraldehyde-3-phosphate glycolaldehydetransferase, EC 2.2.1.-, 2.2.1.1
   sedoheptulose 7-phosphate(2-) + 1-deoxy-1-imino-D-erythrose 4-phosphate <=> 3-amino-3-deoxy-D-fructose 6-phosphate + D-ribose 5-phosphate  (intracellular)
   Genes: SPT_1555 or SPT_2025 or SPT_2139 or SPT_2140
   KEGG R06590

Genes: SPT_1555, SPT_2025, SPT_2139, SPT_2140

Subsystem: Biosynthesis of ansamycins